One subsystem of KBase model GCF_000632985.1, a genome-scale metabolic model of Neorickettsia helminthoeca str. Oregon: 5 reactions and 2 genes.
The model file names no subsystems; reactions are grouped by the subsystem or pathway that their identifiers have in BiGG, VMH, KEGG or MetaCyc, so a group may be only a fragment of its pathway.

1. ATP:4-amino-5-hydroxymethyl-2-methylpyrimidine 5-phosphotransferase, EC 2.7.1.49
   ATP + Toxopyrimidine ⇌ ADP + H+ + 4-Amino-5-phosphomethyl-2-methylpyrimidine  (cytosol)
   Genes: NHE_RS04080
   KEGG R03471

2. ATP:4-amino-2-methyl-5-phosphomethylpyrimidine phosphotransferase, EC 2.7.4.7
   ATP + H+ + 4-Amino-5-phosphomethyl-2-methylpyrimidine ⇌ ADP + 4-Amino-2-methyl-5-diphosphomethylpyrimidine  (cytosol)
   Genes: NHE_RS04080
   KEGG R04509

3. 2-methyl-4-amino-5-hydroxymethylpyrimidine-diphosphate:4-methyl-5-(2-phosphoethyl)-thiazole 2-methyl-4-aminopyridine-5-methenyltransferase, EC 2.5.1.3
   4-Methyl-5--2-phosphoethyl-thiazole + 4-Amino-2-methyl-5-diphosphomethylpyrimidine ⇌ PPi + Thiamine phosphate  (cytosol)
   Genes: NHE_RS00870
   KEGG R03223

4. ATP:thiamin-phosphate phosphotransferase, EC 2.7.4.16
   ATP + H+ + Thiamine phosphate → ADP + TPP  (cytosol)
   KEGG R00617

5. 1-Deoxy-D-xylulose-5-phosphate pyruvate-lyase (carboxylating), EC 2.2.1.7
   Pyruvate + H+ + Glyceraldehyde3-phosphate → CO2 + 1-deoxy-D-xylulose5-phosphate  (cytosol)
   KEGG R05636

Subsystem: Thiamine metabolism